A KEGG organism pathway
Organism: Eubacterium siraeum 70/3 (Prokaryotes > Bacteria > Clostridia > unclassified Oscillospiraceae)
The steps and any description are KEGG's general ones. This genome's genes are matched to them by orthology.

Reactions
UDP-N-acetylmuramate => UDP-N-acetylmuramoyl-L-alanine. ATP + UDP-N-acetylmuramate + L-Alanine <=> ADP + Orthophosphate + UDP-N-acetylmuramoyl-L-alanine (R03193, EC 6.3.2.8). Catalysed by UDP-N-acetylmuramate--alanine ligase: EUS_07250.
UDP-N-acetylmuramoyl-L-alanyl-gamma-D-glutamyl-L-lysine + D-Alanyl-D-alanine => UDPMurNAc(oyl-L-Ala-D-gamma-Glu-L-Lys-D-Ala-D-Ala). ATP + UDP-N-acetylmuramoyl-L-alanyl-gamma-D-glutamyl-L-lysine + D-Alanyl-D-alanine <=> ADP + Orthophosphate + UDPMurNAc(oyl-L-Ala-D-gamma-Glu-L-Lys-D-Ala-D-Ala) (R04573, EC 6.3.2.10). Catalysed by UDP-N-acetylmuramoyl-tripeptide--D-alanyl-D-alanine ligase: EUS_04920.
UDPMurNAc(oyl-L-Ala-D-gamma-Glu-L-Lys-D-Ala-D-Ala) + di-trans,poly-cis-Undecaprenyl phosphate => MurAc(oyl-L-Ala-D-gamma-Glu-L-Lys-D-Ala-D-Ala)-diphospho-undecaprenol. UDPMurNAc(oyl-L-Ala-D-gamma-Glu-L-Lys-D-Ala-D-Ala) + di-trans,poly-cis-Undecaprenyl phosphate <=> UMP + MurAc(oyl-L-Ala-D-gamma-Glu-L-Lys-D-Ala-D-Ala)-diphospho-undecaprenol (R05629, EC 2.7.8.13). Catalysed by phospho-N-acetylmuramoyl-pentapeptide-transferase: EUS_06150.
MurAc(oyl-L-Ala-D-gamma-Glu-L-Lys-D-Ala-D-Ala)-diphospho-undecaprenol => Undecaprenyl-diphospho-N-acetylmuramoyl-(N-acetylglucosamine)-L-alanyl-gamma-D-glutamyl-L-lysyl-D-alanyl-D-alanine. MurAc(oyl-L-Ala-D-gamma-Glu-L-Lys-D-Ala-D-Ala)-diphospho-undecaprenol + UDP-N-acetyl-alpha-D-glucosamine <=> Undecaprenyl-diphospho-N-acetylmuramoyl-(N-acetylglucosamine)-L-alanyl-gamma-D-glutamyl-L-lysyl-D-alanyl-D-alanine + UDP (R05662, EC 2.4.1.227). Catalysed by UDP-N-acetylglucosamine--N-acetylmuramyl-(pentapeptide) pyrophosphoryl-undecaprenol N-acetylglucosamine transferase: EUS_06170.
Undecaprenyl-diphospho-N-acetylmuramoyl-(N-acetylglucosamine)-L-alanyl-gamma-D-glutamyl-L-lysyl-D-alanyl-D-alanine => Undecaprenyl-diphospho-N-acetylmuramoyl-(N-acetylglucosamine)-L-alanyl-D-isoglutaminyl-L-lysyl-D-alanyl-D-alanine. ATP + Undecaprenyl-diphospho-N-acetylmuramoyl-(N-acetylglucosamine)-L-alanyl-gamma-D-glutamyl-L-lysyl-D-alanyl-D-alanine + Ammonia <=> ADP + Orthophosphate + Undecaprenyl-diphospho-N-acetylmuramoyl-(N-acetylglucosamine)-L-alanyl-D-isoglutaminyl-L-lysyl-D-alanyl-D-alanine (R05030, EC 6.3.5.13). Catalysed by lipid II isoglutaminyl synthase (glutamine-hydrolysing): EUS_08560; lipid II isoglutaminyl synthase (glutamine-hydrolysing): EUS_08550.
UDP-N-acetylmuramoyl-L-alanyl-gamma-D-glutamyl-meso-2,6-diaminopimelate + D-Alanyl-D-alanine => UDP-N-acetylmuramoyl-L-alanyl-D-glutamyl-6-carboxy-L-lysyl-D-alanyl-D-alanine. ATP + UDP-N-acetylmuramoyl-L-alanyl-gamma-D-glutamyl-meso-2,6-diaminopimelate + D-Alanyl-D-alanine <=> ADP + Orthophosphate + UDP-N-acetylmuramoyl-L-alanyl-D-glutamyl-6-carboxy-L-lysyl-D-alanyl-D-alanine (R04617, EC 6.3.2.10). Catalysed by UDP-N-acetylmuramoyl-tripeptide--D-alanyl-D-alanine ligase: EUS_04920.
UDP-N-acetylmuramoyl-L-alanyl-D-glutamyl-6-carboxy-L-lysyl-D-alanyl-D-alanine + di-trans,poly-cis-Undecaprenyl phosphate => Undecaprenyl-diphospho-N-acetylmuramoyl-L-alanyl-D-glutamyl-meso-2,6-diaminopimeloyl-D-alanyl-D-alanine. UDP-N-acetylmuramoyl-L-alanyl-D-glutamyl-6-carboxy-L-lysyl-D-alanyl-D-alanine + di-trans,poly-cis-Undecaprenyl phosphate <=> UMP + Undecaprenyl-diphospho-N-acetylmuramoyl-L-alanyl-D-glutamyl-meso-2,6-diaminopimeloyl-D-alanyl-D-alanine (R05630, EC 2.7.8.13). Catalysed by phospho-N-acetylmuramoyl-pentapeptide-transferase: EUS_06150.
Undecaprenyl-diphospho-N-acetylmuramoyl-L-alanyl-D-glutamyl-meso-2,6-diaminopimeloyl-D-alanyl-D-alanine => Undecaprenyl-diphospho-N-acetylmuramoyl-(N-acetylglucosamine)-L-alanyl-D-glutamyl-meso-2,6-diaminopimeloyl-D-alanyl-D-alanine. Undecaprenyl-diphospho-N-acetylmuramoyl-L-alanyl-D-glutamyl-meso-2,6-diaminopimeloyl-D-alanyl-D-alanine + UDP-N-acetyl-alpha-D-glucosamine <=> Undecaprenyl-diphospho-N-acetylmuramoyl-(N-acetylglucosamine)-L-alanyl-D-glutamyl-meso-2,6-diaminopimeloyl-D-alanyl-D-alanine + UDP (R05032, EC 2.4.1.227). Catalysed by UDP-N-acetylglucosamine--N-acetylmuramyl-(pentapeptide) pyrophosphoryl-undecaprenol N-acetylglucosamine transferase: EUS_06170.
UDP-N-acetylmuramoyl-L-alanine => UDP-N-acetyl-alpha-D-muramoyl-L-alanyl-L-glutamate. ATP + UDP-N-acetylmuramoyl-L-alanine + L-Glutamate <=> ADP + Orthophosphate + UDP-N-acetyl-alpha-D-muramoyl-L-alanyl-L-glutamate (R12272, EC 6.3.2.53). Catalysed by UDP-N-acetylmuramoyl-L-alanine---L-glutamate ligase: EUS_07940.
UDP-N-acetyl-alpha-D-muramoyl-L-alanyl-L-glutamate => UDP-N-acetylmuramoyl-L-alanyl-D-glutamate. ATP + UDP-N-acetyl-alpha-D-muramoyl-L-alanyl-L-glutamate + H2O <=> AMP + Diphosphate + UDP-N-acetylmuramoyl-L-alanyl-D-glutamate (R12271, EC 5.1.1.23). Catalysed by UDP-N-acetyl-alpha-D-muramoyl-L-alanyl-L-glutamate epimerase: EUS_07930.
D-Alanine <=> D-Alanyl-D-alanine. ATP + 2 D-Alanine <=> ADP + Orthophosphate + D-Alanyl-D-alanine (R01150, EC 6.3.2.4). Catalysed by D-alanine-D-alanine ligase: EUS_04900.
trans,trans-Farnesyl diphosphate => di-trans,poly-cis-Undecaprenyl diphosphate. trans,trans-Farnesyl diphosphate + 8 Isopentenyl diphosphate <=> di-trans,poly-cis-Undecaprenyl diphosphate + 8 Diphosphate (R06447, EC 2.5.1.31). Catalysed by undecaprenyl diphosphate synthase: EUS_07850.
di-trans,poly-cis-Undecaprenyl diphosphate => di-trans,poly-cis-Undecaprenyl phosphate. di-trans,poly-cis-Undecaprenyl diphosphate + H2O <=> di-trans,poly-cis-Undecaprenyl phosphate + Orthophosphate (R05627, EC 3.6.1.27). Catalysed by undecaprenyl-diphosphatase: EUS_10920.

Other genes on the map
EUS_22810: Membrane carboxypeptidase (penicillin-binding protein) [K05366; EC 2.4.99.28, 3.4.16.4]
EUS_06130: Cell division protein FtsI/penicillin-binding protein 2 [K08384]
EUS_07540: D-alanyl-D-alanine carboxypeptidase [K07258; EC 3.4.16.4]
EUS_09480: D-alanyl-D-alanine carboxypeptidase [K07258; EC 3.4.16.4]
EUS_23450: D-alanyl-D-alanine carboxypeptidase [K07258; EC 3.4.16.4]
EUS_17610: D-alanyl-D-alanine carboxypeptidase [K07258; EC 3.4.16.4]

Name of this pathway: Peptidoglycan biosynthesis - Eubacterium siraeum 70/3
KEGG pathway esu00550
Class: Metabolism > Glycan biosynthesis and metabolism
